Pathway: Biosynthesis of nucleotide sugars - Acinetobacter sp. C32I
KEGG pathway accx01250
Organism: Acinetobacter sp. C32I
The steps and any description are KEGG's general ones. This genome's genes are matched to them by orthology.
Only part of this genome's gene assignments is listed here.
Class: Pathway map

UDP-GlcNAc biosynthesis, prokaryotes, Fru-6P => UDP-GlcNAc (module M00909, complete in this genome)
Step 1: D-Fructose 6-phosphate => D-Glucosamine 6-phosphate. Reaction R00768.
Step 2: D-Glucosamine 6-phosphate => alpha-D-Glucosamine 1-phosphate. Reaction R02060.
Step 3: alpha-D-Glucosamine 1-phosphate => N-Acetyl-alpha-D-glucosamine 1-phosphate. Acetyl-CoA + alpha-D-Glucosamine 1-phosphate <=> CoA + N-Acetyl-alpha-D-glucosamine 1-phosphate (R05332, EC 2.3.1.157). Catalysed by bifunctional UDP-N-acetylglucosamine pyrophosphorylase / glucosamine-1-phosphate N-acetyltransferase: glmU (NDN13_14030).
Step 4: N-Acetyl-alpha-D-glucosamine 1-phosphate => UDP-N-acetyl-alpha-D-glucosamine. UTP + N-Acetyl-alpha-D-glucosamine 1-phosphate <=> Diphosphate + UDP-N-acetyl-alpha-D-glucosamine (R00416, EC 2.7.7.23). Catalysed by bifunctional UDP-N-acetylglucosamine pyrophosphorylase / glucosamine-1-phosphate N-acetyltransferase: glmU.

CMP-KDO biosynthesis, ribulose-5P => CMP-KDO (module M00063, partly present)
Step 1: D-Ribulose 5-phosphate => D-Arabinose 5-phosphate. Reaction R01530.
Step 2: D-Arabinose 5-phosphate => 3-Deoxy-D-manno-octulosonate 8-phosphate. Reaction R03254.
Step 3: 3-Deoxy-D-manno-octulosonate 8-phosphate => 3-Deoxy-D-manno-octulosonate. 3-Deoxy-D-manno-octulosonate 8-phosphate + H2O <=> 3-Deoxy-D-manno-octulosonate + Orthophosphate (R03350, EC 3.1.3.45). Catalysed by 3-deoxy-D-manno-octulosonate 8-phosphate phosphatase (KDO 8-P phosphatase): NDN13_00590.
Step 4: 3-Deoxy-D-manno-octulosonate => CMP-3-deoxy-D-manno-octulosonate. CTP + 3-Deoxy-D-manno-octulosonate <=> Diphosphate + CMP-3-deoxy-D-manno-octulosonate (R03351, EC 2.7.7.38). Catalysed by 3-deoxy-manno-octulosonate cytidylyltransferase (CMP-KDO synthetase): kdsB (NDN13_06025).

Modules complete in this genome
- UDP-GlcNAc biosynthesis, prokaryotes, Fru-6P => UDP-GlcNAc (M00909)
- UDP-MurNAc biosynthesis, Fru-6P => UDP-MurNAc (M00995)
